One subsystem of Path2Models BMID000000141684, a genome-scale metabolic model of Agrobacterium vitis (strain S4 / ATCC BAA-846): 1 reaction and 6 genes.
The model assigns no subsystems; reactions are grouped by the KEGG pathway of their KEGG reaction, so a group may be only a fragment of its pathway. Arrows are two-way because the pipeline did not curate directions.

- H2O + dTDP-4-dehydro-6-deoxy-alpha-D-glucose <=> dTDP-alpha-D-glucose in the intracellular. dTDPglucose 4,6-hydro-lyase (EC 4.2.1.46), encoded by Avi_1491 or Avi_1505 or Avi_1986 or MetaCyc_GH2Y_1130_MONOMER or MetaCyc_GH2Y_1140_MONOMER or MetaCyc_GH2Y_1490_MONOMER.

Genes: Avi_1491, Avi_1505, Avi_1986, MetaCyc_GH2Y_1130_MONOMER, MetaCyc_GH2Y_1140_MONOMER, MetaCyc_GH2Y_1490_MONOMER

Subsystem: Biosynthesis of vancomycin group antibiotics